De Novo Triacylglycerol Biosynthesis TG(18:3(9Z,12Z,15Z)/20:2(11Z,14Z)/22:5(4Z,7Z,10Z,13Z,16Z)) (SMP0067153, PW068163)

Organism: Mus musculus
Category: Metabolite Pathway / Metabolic

Summary:
A triglyceride (TG, triacylglycerol, TAG, or triacylglyceride) is an ester derived from glycerol and three fatty acids. Triglycerides are the main constituents of body fat in humans and other animals, as well as vegetable fat. They are also present in the blood to enable the bidirectional transference of adipose fat and blood glucose from the liver, and are a major component of human skin oils (Wikipedia). De novo biosynthesis of triglycerides is also known as the phosphatidic acid pathway, and it is mainly associated with the liver and adipose tissue. All membrane-localized enzymes are coloured dark green in the image. First, dihydroxyacetone phosphate (or glycerone phosphate) from glycolysis is used by the cytosolic enzyme glycerol-3-phosphate dehydrogenase [NAD(+)] to synthesize sn-glycerol 3-phosphate. Second, the mitochondrial outer membrane enzyme glycerol-3-phosphate acyltransferase esterifies an acyl-group to the sn-1 position of sn-glycerol 3-phosphate to form 1-acyl-sn-glycerol 3-phosphate (lysophosphatidic acid or LPA). The next three steps are localized to the endoplasmic reticulum membrane. The enzyme 1-acyl-sn-glycerol-3-phosphate acyltransferase converts LPA into phosphatidic acid (1,2-diacyl-sn-glycerol 3-phosphate) by esterifying an acyl-group to the sn-2 position of the glycerol backbone. Next, magnesium-dependent phosphatidate phosphatase catalyzes the conversion of phosphatidic acid into diacylglycerol. Last, the enzyme diacylglycerol O-acyltransferase synthesizes triacylglycerol from diacylglycerol and a fatty acyl-CoA.

Steps:
1. NADH + Dihydroxyacetone phosphate + Hydrogen Ion => NAD + Glycerol 3-phosphate; enzyme: Glycerol-3-phosphate dehydrogenase [NAD(+)], cytoplasmic (Gpd1)
2. alpha-Linolenoyl-CoA + Glycerol 3-phosphate => Coenzyme A + LPA(18:3(9Z,12Z,15Z)/0:0); enzyme: Glycerol-3-phosphate acyltransferase 1, mitochondrial (Gpam)
3. Transport: LPA(18:3(9Z,12Z,15Z)/0:0) [Mitochondrial Outer Membrane] => LPA(18:3(9Z,12Z,15Z)/0:0) [Endoplasmic Reticulum Membrane]
4. LPA(18:3(9Z,12Z,15Z)/0:0) + Eicosadienoyl-CoA => Coenzyme A + PA(18:3(9Z,12Z,15Z)/20:2(11Z,14Z)); enzyme: 1-acyl-sn-glycerol-3-phosphate acyltransferase beta (Agpat2)
5. Water + PA(18:3(9Z,12Z,15Z)/20:2(11Z,14Z)) => DG(18:3(9Z,12Z,15Z)/20:2(11Z,14Z)/0:0) + Phosphate; enzyme: Phosphatidate phosphatase LPIN1 (Lpin1)
6. Osbondoyl-CoA + DG(18:3(9Z,12Z,15Z)/20:2(11Z,14Z)/0:0) => Coenzyme A + TG(18:3(9Z,12Z,15Z)/20:2(11Z,14Z)/22:5(4Z,7Z,10Z,13Z,16Z)); enzyme: Diacylglycerol O-acyltransferase 1 (Dgat1)

Linked pathways:
Glycolysis via Dihydroxyacetone phosphate

Proteins:
Diacylglycerol O-acyltransferase 1 (Dgat1, Q9Z2A7); Glycerol-3-phosphate acyltransferase 1, mitochondrial (Gpam, Q61586); Phosphatidate phosphatase LPIN1 (Lpin1, Q91ZP3); 1-acyl-sn-glycerol-3-phosphate acyltransferase beta (Agpat2, Q8K3K7); Glycerol-3-phosphate dehydrogenase [NAD(+)], cytoplasmic (Gpd1, P13707)

Metabolites:
Coenzyme A; DG(18:3(9Z,12Z,15Z)/20:2(11Z,14Z)/0:0); Dihydroxyacetone phosphate; Eicosadienoyl-CoA; Glycerol 3-phosphate; Hydrogen Ion; LPA(18:3(9Z,12Z,15Z)/0:0); NAD; NADH; Osbondoyl-CoA; PA(18:3(9Z,12Z,15Z)/20:2(11Z,14Z)); Phosphate; TG(18:3(9Z,12Z,15Z)/20:2(11Z,14Z)/22:5(4Z,7Z,10Z,13Z,16Z)); Water; alpha-Linolenoyl-CoA

References:
PMID 8944226, PMID 3027100, PMID 3755721, PMID 3015943, PMID 11792863, PMID 11138012, PMID 16141072